Generated by homology with MetaCyc database (JunGeng/Microbiota-D3): TCA cycle I (prokaryotic)
Organism: Streptococcus gallolyticus subsp. gallolyticus DSM 16831
3 reactions and 2 genes.

1. citrate synthase, EC 2.3.3.16, 2.3.3.1
   acetyl-CoA + oxaloacetate + H2O -> citrate + CoA + H+  (system)
   Genes: WP_074656500.1

2. citrate hydro-lyase;citrate dehydratase;citrate hydro-lyase (cis-aconitate-forming);aconitase;aconitate hydratase;Cytoplasmic aconitate hydratase
   citrate <-> cis-aconitate + H2O  (system)
   Genes: WP_013642889.1

3. D-threo-isocitrate hydro-lyase (cis-aconitate-forming);aconitate hydratase;aconitase
   cis-aconitate + H2O <-> D-threo-isocitrate  (system)
   Genes: WP_013642889.1